Cardiolipin Biosynthesis CL(i-14:0/i-12:0/i-20:0/i-12:0) (SMP0061904, PW062856)

Organism: Homo sapiens
Category: Metabolite Pathway / Disease

Summary:
Cardiolipin (CL) is an important component of the inner mitochondrial membrane where it constitutes about 20% of the total lipid composition. It is essential for the optimal function of numerous enzymes that are involved in mitochondrial energy metabolism. (Wikipedia) Cardiolipin biosynthesis occurs mainly in the mitochondria, but there also exists an alternative synthesis route for CDP-diacylglycerol that takes place in the endoplasmic reticulum. This second route may supplement this pathway. All membrane-localized enzymes are coloured dark green in the image. First, dihydroxyacetone phosphate (or glycerone phosphate) from glycolysis is used by the cytosolic enzyme glycerol-3-phosphate dehydrogenase [NAD(+)] to synthesize sn-glycerol 3-phosphate. Second, the mitochondrial outer membrane enzyme glycerol-3-phosphate acyltransferase esterifies an acyl-group to the sn-1 position of sn-glycerol 3-phosphate to form 1-acyl-sn-glycerol 3-phosphate (lysophosphatidic acid or LPA). Third, the enzyme 1-acyl-sn-glycerol-3-phosphate acyltransferase converts LPA into phosphatidic acid (PA or 1,2-diacyl-sn-glycerol 3-phosphate) by esterifying an acyl-group to the sn-2 position of the glycerol backbone. PA is then transferred to the inner mitochondrial membrane to continue cardiolipin synthesis. Fourth, magnesium-dependent phosphatidate cytidylyltransferase catalyzes the conversion of PA into CDP-diacylglycerol. Fifth, CDP-diacylglycerol--glycerol-3-phosphate 3-phosphatidyltransferase synthesizes phosphatidylglycerophosphate (PGP). Sixth, phosphatidylglycerophosphatase and protein-tyrosine phosphatase dephosphorylates PGP to form phosphatidylglycerol (PG). Last, cardiolipin synthase catalyzes the synthesis of cardiolipin by transferring a phosphatidyl group from a second CDP-diacylglycerol to PG. It requires a divalent metal cation cofactor. Newly synthesized cardiolipins undergo remodeling, a process carried out by the enzyme tafazzin. A mutated tafazzin gene disrupts this post-synthetic remodeling and causes Barth syndrome (BTHS), an X-linked human disease (PMID: 16973164). BTHS patients seem to lack acyl specificity and consequently, many potential cardiolipin species can exist (PMID: 16226238).

Reactions and transport:
1. NADH + Dihydroxyacetone phosphate + Hydrogen Ion => NAD + Glycerol 3-phosphate; catalysed by Glycerol-3-phosphate dehydrogenase [NAD(+)], cytoplasmic (GPD1)
2. Isotetradecanoyl-CoA + Glycerol 3-phosphate => Coenzyme A + LPA(i-14:0/0:0); catalysed by Glycerol-3-phosphate acyltransferase 1, mitochondrial (GPAM)
3. LPA(i-14:0/0:0) + Isododecanoyl-CoA => Coenzyme A + PA(i-14:0/i-12:0); catalysed by 1-acyl-sn-glycerol-3-phosphate acyltransferase epsilon (AGPAT5)
4. PA(i-14:0/i-12:0) + Cytidine triphosphate => CDP-DG(i-14:0/i-12:0) + Pyrophosphate; catalysed by Phosphatidate cytidylyltransferase 2 (CDS2); EC 2.7.7.41
5. CDP-DG(i-14:0/i-12:0) + Glycerol 3-phosphate => Cytidine monophosphate + PGP(i-14:0/i-12:0); catalysed by CDP-diacylglycerol--glycerol-3-phosphate 3-phosphatidyltransferase, mitochondrial (PGS1); EC 2.7.8.5
6. Water + PGP(i-14:0/i-12:0) => PG(i-14:0/i-12:0) + Phosphate; catalysed by Phosphatidylglycerophosphatase and protein-tyrosine phosphatase 1 (PTPMT1)
7. PG(i-14:0/i-12:0) + CDP-DG(i-20:0/i-12:0) => Cytidine monophosphate + CL(i-14:0/i-12:0/i-20:0/i-12:0); catalysed by Cardiolipin synthase (CRLS1)

Linked pathways:
Glycolysis via Dihydroxyacetone phosphate

Proteins:
Phosphatidate cytidylyltransferase 2 (CDS2, O95674); Cardiolipin synthase (CRLS1, Q9UJA2); CDP-diacylglycerol--glycerol-3-phosphate 3-phosphatidyltransferase, mitochondrial (PGS1, Q32NB8); Glycerol-3-phosphate acyltransferase 1, mitochondrial (GPAM, Q9HCL2); Glycerol-3-phosphate dehydrogenase [NAD(+)], cytoplasmic (GPD1, P21695); Phosphatidylglycerophosphatase and protein-tyrosine phosphatase 1 (PTPMT1, Q8WUK0); 1-acyl-sn-glycerol-3-phosphate acyltransferase epsilon (AGPAT5, Q9NUQ2)

Metabolites:
CDP-DG(i-14:0/i-12:0); CDP-DG(i-20:0/i-12:0); CL(i-14:0/i-12:0/i-20:0/i-12:0); Coenzyme A; Cytidine monophosphate; Cytidine triphosphate; Dihydroxyacetone phosphate; Glycerol 3-phosphate; Hydrogen Ion; Isododecanoyl-CoA; Isotetradecanoyl-CoA; LPA(i-14:0/0:0); NAD; NADH; PA(i-14:0/i-12:0); PG(i-14:0/i-12:0); PGP(i-14:0/i-12:0); Phosphate; Pyrophosphate; Water

References:
PMID 16678169, PMID 21173190, PMID 22409430, PMID 18238778, PMID 16460752, PMID 24549054, PMID 7772607, PMID 14702039, PMID 17974005